Pathway: Ribosome - Escherichia coli O7:K1 CE10
KEGG pathway eoc03010
Organism: Escherichia coli O7:K1 CE10 (Prokaryotes > Bacteria > Enterobacteria > Escherichia)
Derived from the reference map by orthology, which does not show that the pathway is active here.
Class: Genetic Information Processing > Translation

Genes
* rpsA (CE10_0939): 30S ribosomal subunit protein S1 [K02945]
* rpsB (CE10_0171): 30S ribosomal subunit protein S2 [K02967]
* rpsC (CE10_3849): 30S ribosomal subunit protein S3 [K02982]
* rpsD (CE10_3831): 30S ribosomal subunit protein S4 [K02986]
* rpsE (CE10_3838): 30S ribosomal subunit protein S5 [K02988]
* rpsF (CE10_4939): 30S ribosomal subunit protein S6 [K02990]
* rpsG (CE10_3862): 30S ribosomal subunit protein S7 [K02992]
* rpsH (CE10_3841): 30S ribosomal subunit protein S8 [K02994]
* rpsI (CE10_3756): 30S ribosomal subunit protein S9 [K02996]
* rpsJ (CE10_3856): 30S ribosomal subunit protein S10 [K02946]
* rpsK (CE10_3832): 30S ribosomal subunit protein S11 [K02948]
* rpsL (CE10_3863): 30S ribosomal subunit protein S12 [K02950]
* rpsM (CE10_3833): 30S ribosomal subunit protein S13 [K02952]
* rpsN (CE10_3842): 30S ribosomal subunit protein S14 [K02954]
* rpsO (CE10_3695): 30S ribosomal subunit protein S15 [K02956]
* rpsP (CE10_3043): 30S ribosomal subunit protein S16 [K02959]
* rpsQ (CE10_3846): 30S ribosomal subunit protein S17 [K02961]
* rpsR (CE10_4940): 30S ribosomal subunit protein S18 [K02963]
* rpsS (CE10_3851): 30S ribosomal subunit protein S19 [K02965]
* rpsT (CE10_0025): 30S ribosomal subunit protein S20 [K02968]
* rpsU (CE10_3594): 30S ribosomal subunit protein S21 [K02970]
* rplA (CE10_4659): 50S ribosomal subunit protein L1 [K02863]
* rplB (CE10_3852): 50S ribosomal subunit protein L2 [K02886]
* rplC (CE10_3855): 50S ribosomal subunit protein L3 [K02906]
* rplD (CE10_3854): 50S ribosomal subunit protein L4 [K02926]
* rplE (CE10_3843): 50S ribosomal subunit protein L5 [K02931]
* rplF (CE10_3840): 50S ribosomal subunit protein L6 [K02933]
* rplL (CE10_4661): 50S ribosomal subunit protein L7/L12 [K02935]
* rplI (CE10_4941): 50S ribosomal subunit protein L9 [K02939]
* rplJ (CE10_4660): 50S ribosomal subunit protein L10 [K02864]
* rplK (CE10_4658): 50S ribosomal subunit protein L11 [K02867]
* rplM (CE10_3757): 50S ribosomal subunit protein L13 [K02871]
* rplN (CE10_3845): 50S ribosomal subunit protein L14 [K02874]
* rplO (CE10_3836): 50S ribosomal subunit protein L15 [K02876]
* rplP (CE10_3848): 50S ribosomal subunit protein L16 [K02878]
* rplQ (CE10_3829): 50S ribosomal subunit protein L17 [K02879]
* rplR (CE10_3839): 50S ribosomal subunit protein L18 [K02881]
* rplS (CE10_3040): 50S ribosomal subunit protein L19 [K02884]
* rplT (CE10_1995): 50S ribosomal subunit protein L20 [K02887]
* rplU (CE10_3716): 50S ribosomal subunit protein L21 [K02888]
* rplV (CE10_3850): 50S ribosomal subunit protein L22 [K02890]
* rplW (CE10_3853): 50S ribosomal subunit protein L23 [K02892]
* rplX (CE10_3844): 50S ribosomal subunit protein L24 [K02895]
* rplY (CE10_2559): 50S ribosomal subunit protein L25 [K02897]
* rpmA (CE10_3715): 50S ribosomal subunit protein L27 [K02899]
* rpmB (CE10_4194): 50S ribosomal subunit protein L28 [K02902]
* rpmC (CE10_3847): 50S ribosomal subunit protein L29 [K02904]
* rpmD (CE10_3837): 50S ribosomal subunit protein L30 [K02907]
* rpmE2 (CE10_0257): 50S ribosomal protein L31 type [K02909]
* rpmE (CE10_4606): 50S ribosomal subunit protein L31 [K02909]
* rpmF (CE10_1169): 50S ribosomal subunit protein L32 [K02911]
* rpmG (CE10_4193): 50S ribosomal subunit protein L33 [K02913]
* rpmH (CE10_4348): 50S ribosomal subunit protein L34 [K02914]
* rpmI (CE10_1996): 50S ribosomal subunit protein L35 [K02916]
* rpmJ1 (CE10_0256): 50S ribosomal protein L36 [K02919]
* rpmJ2 (CE10_3834): 50S ribosomal protein L36 [K02919]
* CE10_0206: 16S ribosomal RNA [K01977]
* CE10_3026: 16S ribosomal RNA [K01977]
* CE10_3814: 16S ribosomal RNA [K01977]
* CE10_4402: 16S ribosomal RNA [K01977]
* CE10_4510: 16S ribosomal RNA [K01977]
* CE10_4642: 16S ribosomal RNA [K01977]
* CE10_4688: 16S ribosomal RNA [K01977]
* CE10_0209: 23S ribosomal RNA [K01980]
* CE10_3024: 23S ribosomal RNA [K01980]
* CE10_3811: 23S ribosomal RNA [K01980]
* CE10_4404: 23S ribosomal RNA [K01980]
* CE10_4512: 23S ribosomal RNA [K01980]
* CE10_4645: 23S ribosomal RNA [K01980]
* CE10_4690: 23S ribosomal RNA [K01980]
* CE10_0210: 5S ribosomal RNA [K01985]
* CE10_3023: 5S ribosomal RNA [K01985]
* CE10_3808: 5S ribosomal RNA [K01985]
* CE10_3810: 5S ribosomal RNA [K01985]
* CE10_4405: 5S ribosomal RNA [K01985]
* CE10_4513: 5S ribosomal RNA [K01985]
* CE10_4646: 5S ribosomal RNA [K01985]
* CE10_4691: 5S ribosomal RNA [K01985]
